Two-component system - Nonlabens sp. MIC269
KEGG pathway nom02020
Organism: Nonlabens sp. MIC269 (Prokaryotes > Bacteria > Bacteroidota > Nonlabens)
Derived from the reference map by orthology, which does not show that the pathway is active here.
Class: Environmental Information Processing > Signal transduction

Two-component signal transduction systems enable bacteria to sense, respond, and adapt to changes in their environment or in their intracellular state. Each two-component system consists of a sensor protein-histidine kinase (HK) and a response regulator (RR). In the prototypical two-component pathway, the sensor HK phosphorylates its own conserved His residue in response to a signal(s) in the environment. Subsequently, the phosphoryl group of HK is transferred onto a specific Asp residue on the RR. The activated RR can then effect changes in cellular physiology, often by regulating gene expression. Two-component pathways thus often enable cells to sense and respond to stimuli by inducing changes in transcription.

## Interactions and regulation (reference wiring, genes placed by orthology)
- Key: -> activation, -| inhibition, => induced expression, =| repressed expression, --- binding, -+- dissociation, ..> indirect effect, -/- lost interaction, ... state change.
- Orthophosphate is linked to AAT17_06030 [phoR]/AAT17_11830 [phoR] (relation type not given)
- AAT17_06030 [phoR]/AAT17_11830 [phoR] -> AAT17_04330 [phoB1]/AAT17_05155 [phoB1]/AAT17_06035 [phoB1] (phosphorylation)
- AAT17_04330 [phoB1]/AAT17_05155 [phoB1]/AAT17_06035 [phoB1] => AAT17_06480 [phoD]

## Genes
- AAT17_06030: histidine kinase [K07636; EC 2.7.13.3]
- AAT17_11830: histidine kinase [K07636; EC 2.7.13.3]
- AAT17_04330: transcriptional regulator [K07658]
- AAT17_05155: chemotaxis protein CheY [K07658]
- AAT17_06035: ArsR family transcriptional regulator [K07658]
- AAT17_06480: phosphodiesterase [K01113; EC 3.1.3.1]
- AAT17_03135: RND transporter [K07798]
- AAT17_03105: cation transporter [K07787]
- AAT17_02495: cytochrome oxidase assembly protein [K02259; EC 1.17.99.9]
- AAT17_03535: chromosomal replication initiation protein [K02313]
- AAT17_08485: histidine kinase [K13532; EC 2.7.13.3]
- AAT17_03750: glutamine synthetase [K01915; EC 6.3.1.2]
- AAT17_12430: acetyl-CoA acetyltransferase [K00626; EC 2.3.1.9]
- AAT17_05815: RNA polymerase sigma54 factor [K03092]
- AAT17_06945: hypothetical protein [K11354; EC 2.7.13.3]
- AAT17_11055: bifunctional cbb3-type cytochrome c oxidase subunit I/II [K15862; EC 7.1.1.9]
- AAT17_11065: cytochrome C oxidase subunit III [K00406]
- AAT17_06200: transporter [K12340]
- AAT17_08280: transporter [K12340]
- AAT17_11570: transporter [K12340]
- AAT17_01855: hypothetical protein [K01991]
- AAT17_10760: sugar transporter [K01991]
- AAT17_03540: protein tyrosine phosphatase [K25307; EC 3.1.3.48]
- AAT17_01850: tyrosine protein kinase [K16692; EC 2.7.10.3]
- AAT17_10765: sugar transporter [K16692; EC 2.7.10.3]
- AAT17_01955: UDP-N-acetylglucosamine 2-epimerase [K01791; EC 5.1.3.14]
- AAT17_01950: UDP-N-acetyl-D-mannosaminuronic acid dehydrogenase [K02472; EC 1.1.1.336]
- AAT17_08955: hypothetical protein [K20974; EC 2.7.13.3]
